Th2_SpecificModel_matlab (HelikarLab/COMO): Keratan sulfate degradation
Organism: Homo sapiens
67 reactions and 8 genes.

1. Endo-beta-N-acetylglucosaminidase, lysosomal, EC 3.2.1.96
   H2O + Keratan Sulfate I, Degradation Product 2 → N-Acetyl-D-Glucosamine + Keratan Sulfate I, Degradation Product 3  (lysosome)

2. Beta-galactosidase, lysosomal, EC 3.2.1.23
   2 H2O + Keratan Sulfate Ii (Core 2-Linked), Degradation Product 2 → 2 D-Galactose + Keratan Sulfate Ii (Core 2-Linked), Degradation Product 3  (lysosome)
   Genes: ((CTSA) and (GLB1) and (GALNS) and (NEU1)) or ((CTSA) and (GLB1))

3. Beta-N-acetylhexosaminidase A, lysosomal, EC 3.2.1.52
   2 H2O + Keratan Sulfate Ii (Core 2-Linked), Degradation Product 3 → N-Acetyl-D-Glucosamine + H+ + Keratan Sulfate Ii (Core 2-Linked), Degradation Product 5 + Sulfate  (lysosome)
   Genes: HEXA or ((HEXA) and (HEXB))
   Note: Note that this reaction is specific to beta-N-acetylhexosaminidase A and cannot be catalyzed by beta-N-acetylhexosaminidase B (or presumably beta-N-acetylhexosaminidase S). This is also a lumped reaction, representing the cleavage of GalNAc4S or GalNAc6S and N-acetylgalactosamine 4-sulfatase or 6-sulfatase. NCD

4. Beta-galactosidase, lysosomal, EC 3.2.1.23
   H2O + Keratan Sulfate Ii (Core 2-Linked), Degradation Product 5 → D-Galactose + Keratan Sulfate Ii (Core 2-Linked), Degradation Product 6  (lysosome)
   Genes: ((CTSA) and (GLB1) and (GALNS) and (NEU1)) or ((CTSA) and (GLB1))

5. Beta-N-acetylhexosaminidase A, lysosomal, EC 3.2.1.52
   2 H2O + Keratan Sulfate Ii (Core 2-Linked), Degradation Product 6 → N-Acetyl-D-Glucosamine + H+ + Keratan Sulfate Ii (Core 2-Linked), Degradation Product 8 + Sulfate  (lysosome)
   Genes: HEXA or ((HEXA) and (HEXB))
   Note: Note that this reaction is specific to beta-N-acetylhexosaminidase A and cannot be catalyzed by beta-N-acetylhexosaminidase B (or presumably beta-N-acetylhexosaminidase S). This is also a lumped reaction, representing the cleavage of GalNAc4S or GalNAc6S and N-acetylgalactosamine 4-sulfatase or 6-sulfatase. NCD

6. Beta-galactosidase, lysosomal, EC 3.2.1.23
   H2O + Keratan Sulfate Ii (Core 2-Linked), Degradation Product 8 → D-Galactose + Keratan Sulfate Ii (Core 2-Linked), Degradation Product 9  (lysosome)
   Genes: ((CTSA) and (GLB1) and (GALNS) and (NEU1)) or ((CTSA) and (GLB1))

7. Beta-N-acetylhexosaminidase, lysosomal, EC 3.2.1.52
   H2O + Keratan Sulfate Ii (Core 2-Linked), Degradation Product 9 → N-Acetyl-D-Glucosamine + F1Alpha  (lysosome)
   Genes: ((HEXA) and (HEXB)) or HEXA or HEXB

8. Beta-galactosidase, lysosomal, EC 3.2.1.18
   F1Alpha + H2O → Core 6 + D-Galactose  (lysosome)
   Genes: ((CTSA) and (GLB1) and (GALNS) and (NEU1)) or ((CTSA) and (GLB1))

9. N-acetylglucosaminidase, lysosomal
   Core 6 + H2O → Tn Antigen + N-Acetyl-D-Glucosamine  (lysosome)
   Note: EC 3.2.1.- This reaction is my best guess at how the GlcNAc-beta-1,6-GalNAc linkage is cleaved. NCD

10. Alpha-N-Acetylgalactosaminidase, EC 3.2.1.49
   Tn Antigen + H+ + Uridine Diphosphate → Protein-Linked Serine Residue (Glycosaminoglycan Attachment Site) + Uridine-5'-Diphosphate-N-Acetyl-D-Galactosamine  (lysosome)
   Genes: NAGA

11. N-acetylgalactosaminidase, alpha-, EC 3.2.1.49
   Tn Antigen + H+ + Uridine Diphosphate → Protein-Linked Serine Or Threonine Residue (O-Glycosylation Site) + Uridine-5'-Diphosphate-N-Acetyl-D-Galactosamine  (lysosome)
   Genes: NAGA
   Note: Alpha-galactosidase B NJ

12. N-acetylglucosamine-6-sulfatase, lysosomal, EC 3.1.6.14
   H2O + Keratan Sulfate I, Degradation Product 6 ⇌ H+ + Keratan Sulfate I, Degradation Product 7 + Sulfate  (lysosome)
   Genes: GNS

13. Beta-N-acetylhexosaminidase, lysosomal, EC 3.2.1.52
   2 H2O + Keratan Sulfate I, Degradation Product 7 → 2 N-Acetyl-D-Glucosamine + Keratan Sulfate I, Degradation Product 8  (lysosome)
   Genes: HEXA or HEXB or ((HEXA) and (HEXB))

14. Beta-galactosidase, lysosomal, EC 3.2.1.23
   H2O + Keratan Sulfate I, Degradation Product 8 → D-Galactose + Keratan Sulfate I, Degradation Product 9  (lysosome)
   Genes: ((CTSA) and (GLB1) and (GALNS) and (NEU1)) or ((CTSA) and (GLB1))

15. Beta-N-acetylhexosaminidase A, lysosomal, EC 3.2.1.52
   2 H2O + Keratan Sulfate I, Degradation Product 9 → N-Acetyl-D-Glucosamine + H+ + Keratan Sulfate I, Degradation Product 11 + Sulfate  (lysosome)
   Genes: HEXA or ((HEXA) and (HEXB))
   Note: Note that this reaction is specific to beta-N-acetylhexosaminidase A and cannot be catalyzed by beta-N-acetylhexosaminidase B (or presumably beta-N-acetylhexosaminidase S). This is also a lumped reaction, representing the cleavage of GalNAc4S or GalNAc6S and N-acetylgalactosamine 4-sulfatase or 6-sulfatase. NCD

16. Beta-galactosidase, lysosomal, EC 3.2.1.23
   H2O + Keratan Sulfate I, Degradation Product 11 → D-Galactose + Keratan Sulfate I, Degradation Product 12  (lysosome)
   Genes: ((CTSA) and (GLB1) and (GALNS) and (NEU1)) or ((CTSA) and (GLB1))

17. Beta-N-acetylhexosaminidase A, lysosomal, EC 3.2.1.52
   2 H2O + Keratan Sulfate I, Degradation Product 12 → N-Acetyl-D-Glucosamine + H+ + Keratan Sulfate I, Degradation Product 14 + Sulfate  (lysosome)
   Genes: HEXA or ((HEXA) and (HEXB))
   Note: Note that this reaction is specific to beta-N-acetylhexosaminidase A and cannot be catalyzed by beta-N-acetylhexosaminidase B (or presumably beta-N-acetylhexosaminidase S). This is also a lumped reaction, representing the cleavage of GalNAc4S or GalNAc6S and N-acetylgalactosamine 4-sulfatase or 6-sulfatase. NCD

18. Beta-galactosidase, lysosomal, EC 3.2.1.23
   H2O + Keratan Sulfate I, Degradation Product 14 → D-Galactose + Keratan Sulfate I, Degradation Product 15  (lysosome)
   Genes: ((CTSA) and (GLB1) and (GALNS) and (NEU1)) or ((CTSA) and (GLB1))

19. Beta-N-acetylhexosaminidase A, lysosomal, EC 3.2.1.52
   2 H2O + Keratan Sulfate I, Degradation Product 15 → N-Acetyl-D-Glucosamine + H+ + Keratan Sulfate I, Degradation Product 17 + Sulfate  (lysosome)
   Genes: HEXA or ((HEXA) and (HEXB))
   Note: Note that this reaction is specific to beta-N-acetylhexosaminidase A and cannot be catalyzed by beta-N-acetylhexosaminidase B (or presumably beta-N-acetylhexosaminidase S). This is also a lumped reaction, representing the cleavage of GalNAc4S or GalNAc6S and N-acetylgalactosamine 4-sulfatase or 6-sulfatase. NCD

20. Beta-galactosidase, lysosomal, EC 3.2.1.23
   H2O + Keratan Sulfate I, Degradation Product 17 → D-Galactose + Keratan Sulfate I, Degradation Product 18  (lysosome)
   Genes: ((CTSA) and (GLB1) and (GALNS) and (NEU1)) or ((CTSA) and (GLB1))

21. Beta-N-acetylhexosaminidase A, lysosomal, EC 3.2.1.52
   2 H2O + Keratan Sulfate I, Degradation Product 18 → N-Acetyl-D-Glucosamine + H+ + Keratan Sulfate I, Degradation Product 20 + Sulfate  (lysosome)
   Genes: HEXA or ((HEXA) and (HEXB))
   Note: Note that this reaction is specific to beta-N-acetylhexosaminidase A and cannot be catalyzed by beta-N-acetylhexosaminidase B (or presumably beta-N-acetylhexosaminidase S). This is also a lumped reaction, representing the cleavage of GalNAc4S or GalNAc6S and N-acetylgalactosamine 4-sulfatase or 6-sulfatase. NCD

22. Beta-galactosidase, lysosomal, EC 3.2.1.23
   H2O + Keratan Sulfate I, Degradation Product 20 → D-Galactose + Keratan Sulfate I, Degradation Product 21  (lysosome)
   Genes: ((CTSA) and (GLB1) and (GALNS) and (NEU1)) or ((CTSA) and (GLB1))

23. Beta-N-acetylhexosaminidase A, lysosomal, EC 3.2.1.52
   2 H2O + Keratan Sulfate I, Degradation Product 21 → N-Acetyl-D-Glucosamine + H+ + Keratan Sulfate I, Degradation Product 23 + Sulfate  (lysosome)
   Genes: HEXA or ((HEXA) and (HEXB))
   Note: Note that this reaction is specific to beta-N-acetylhexosaminidase A and cannot be catalyzed by beta-N-acetylhexosaminidase B (or presumably beta-N-acetylhexosaminidase S). This is also a lumped reaction, representing the cleavage of GalNAc4S or GalNAc6S and N-acetylgalactosamine 4-sulfatase or 6-sulfatase. NCD

24. Beta-galactosidase, lysosomal, EC 3.2.1.23
   H2O + Keratan Sulfate I, Degradation Product 23 → D-Galactose + Keratan Sulfate I, Degradation Product 24  (lysosome)
   Genes: ((CTSA) and (GLB1) and (GALNS) and (NEU1)) or ((CTSA) and (GLB1))

25. Beta-N-acetylhexosaminidase A, lysosomal, EC 3.2.1.52
   2 H2O + Keratan Sulfate I, Degradation Product 24 → N-Acetyl-D-Glucosamine + H+ + Keratan Sulfate I, Degradation Product 26 + Sulfate  (lysosome)
   Genes: HEXA or ((HEXA) and (HEXB))
   Note: Note that this reaction is specific to beta-N-acetylhexosaminidase A and cannot be catalyzed by beta-N-acetylhexosaminidase B (or presumably beta-N-acetylhexosaminidase S). This is also a lumped reaction, representing the cleavage of GalNAc4S or GalNAc6S and N-acetylgalactosamine 4-sulfatase or 6-sulfatase. NCD

26. Beta-galactosidase, lysosomal, EC 3.2.1.23
   H2O + Keratan Sulfate I, Degradation Product 26 → D-Galactose + Keratan Sulfate I, Degradation Product 27  (lysosome)
   Genes: ((CTSA) and (GLB1) and (GALNS) and (NEU1)) or ((CTSA) and (GLB1))

27. Beta-N-acetylhexosaminidase A, lysosomal, EC 3.2.1.52
   2 H2O + Keratan Sulfate I, Degradation Product 27 → N-Acetyl-D-Glucosamine + H+ + Keratan Sulfate I, Degradation Product 29 + Sulfate  (lysosome)
   Genes: HEXA or ((HEXA) and (HEXB))
   Note: Note that this reaction is specific to beta-N-acetylhexosaminidase A and cannot be catalyzed by beta-N-acetylhexosaminidase B (or presumably beta-N-acetylhexosaminidase S). This is also a lumped reaction, representing the cleavage of GalNAc4S or GalNAc6S and N-acetylgalactosamine 4-sulfatase or 6-sulfatase. NCD

28. Beta-galactosidase, lysosomal, EC 3.2.1.23
   H2O + Keratan Sulfate I, Degradation Product 29 → D-Galactose + Keratan Sulfate I, Degradation Product 30  (lysosome)
   Genes: ((CTSA) and (GLB1) and (GALNS) and (NEU1)) or ((CTSA) and (GLB1))

29. Beta-N-acetylhexosaminidase A, lysosomal, EC 3.2.1.52
   2 H2O + Keratan Sulfate I, Degradation Product 30 → N-Acetyl-D-Glucosamine + H+ + Keratan Sulfate I, Degradation Product 32 + Sulfate  (lysosome)
   Genes: HEXA or ((HEXA) and (HEXB))
   Note: Note that this reaction is specific to beta-N-acetylhexosaminidase A and cannot be catalyzed by beta-N-acetylhexosaminidase B (or presumably beta-N-acetylhexosaminidase S). This is also a lumped reaction, representing the cleavage of GalNAc4S or GalNAc6S and N-acetylgalactosamine 4-sulfatase or 6-sulfatase. NCD

30. Beta-galactosidase, lysosomal, EC 3.2.1.23
   H2O + Keratan Sulfate I, Degradation Product 32 → D-Galactose + Keratan Sulfate I, Degradation Product 33  (lysosome)
   Genes: ((CTSA) and (GLB1) and (GALNS) and (NEU1)) or ((CTSA) and (GLB1))

31. Beta-N-acetylhexosaminidase A, lysosomal, EC 3.2.1.52
   2 H2O + Keratan Sulfate I, Degradation Product 33 → N-Acetyl-D-Glucosamine + H+ + Keratan Sulfate I, Degradation Product 35 + Sulfate  (lysosome)
   Genes: HEXA or ((HEXA) and (HEXB))
   Note: Note that this reaction is specific to beta-N-acetylhexosaminidase A and cannot be catalyzed by beta-N-acetylhexosaminidase B (or presumably beta-N-acetylhexosaminidase S). This is also a lumped reaction, representing the cleavage of GalNAc4S or GalNAc6S and N-acetylgalactosamine 4-sulfatase or 6-sulfatase. NCD

32. Beta-galactosidase, lysosomal, EC 3.2.1.23
   H2O + Keratan Sulfate I, Degradation Product 35 → D-Galactose + Keratan Sulfate I, Degradation Product 36  (lysosome)
   Genes: ((CTSA) and (GLB1) and (GALNS) and (NEU1)) or ((CTSA) and (GLB1))

33. Beta-N-acetylhexosaminidase A, lysosomal, EC 3.2.1.52
   2 H2O + Keratan Sulfate I, Degradation Product 36 → N-Acetyl-D-Glucosamine + H+ + Keratan Sulfate I, Degradation Product 38 + Sulfate  (lysosome)
   Genes: HEXA or ((HEXA) and (HEXB))
   Note: Note that this reaction is specific to beta-N-acetylhexosaminidase A and cannot be catalyzed by beta-N-acetylhexosaminidase B (or presumably beta-N-acetylhexosaminidase S). This is also a lumped reaction, representing the cleavage of GalNAc4S or GalNAc6S and N-acetylgalactosamine 4-sulfatase or 6-sulfatase. NCD

34. Beta-galactosidase, lysosomal, EC 3.2.1.23
   H2O + Keratan Sulfate I, Degradation Product 38 → D-Galactose + Keratan Sulfate I, Degradation Product 39  (lysosome)
   Genes: ((CTSA) and (GLB1) and (GALNS) and (NEU1)) or ((CTSA) and (GLB1))

35. Beta-N-acetylhexosaminidase, lysosomal, EC 3.2.1.52
   H2O + Keratan Sulfate I, Degradation Product 39 → N-Acetyl-D-Glucosamine + Keratan Sulfate I, Degradation Product 40  (lysosome)
   Genes: HEXA or HEXB or ((HEXA) and (HEXB))

36. Beta-galactosidase, lysosomal, EC 3.2.1.23
   H2O + Keratan Sulfate I, Degradation Product 40 → D-Galactose + Keratan Sulfate I, Degradation Product 41  (lysosome)
   Genes: ((CTSA) and (GLB1) and (GALNS) and (NEU1)) or ((CTSA) and (GLB1))

37. Beta-N-acetylhexosaminidase, lysosomal, EC 3.2.1.52
   H2O + Keratan Sulfate I, Degradation Product 41 → N-Acetyl-D-Glucosamine + (Alpha-D-Mannosyl)2-Beta-D-Mannosyl-N-Acetylglucosamine  (lysosome)
   Genes: ((HEXA) and (HEXB)) or HEXA or HEXB

38. N-acetylglucosamine-6-sulfatase, lysosomal, EC 3.1.6.14
   H2O + Keratan Sulfate I, Degradation Product 9 ⇌ H+ + Keratan Sulfate I, Degradation Product 10 + Sulfate  (lysosome)
   Genes: GNS

39. Beta-N-acetylhexosaminidase, lysosomal, EC 3.2.1.52
   H2O + Keratan Sulfate I, Degradation Product 10 → N-Acetyl-D-Glucosamine + Keratan Sulfate I, Degradation Product 11  (lysosome)
   Genes: HEXA or ((HEXA) and (HEXB))

40. N-acetylglucosamine-6-sulfatase, lysosomal, EC 3.1.6.14
   H2O + Keratan Sulfate I, Degradation Product 12 ⇌ H+ + Keratan Sulfate I, Degradation Product 13 + Sulfate  (lysosome)
   Genes: GNS

41. Beta-N-acetylhexosaminidase, lysosomal, EC 3.2.1.52
   H2O + Keratan Sulfate I, Degradation Product 13 → N-Acetyl-D-Glucosamine + Keratan Sulfate I, Degradation Product 14  (lysosome)
   Genes: HEXA or HEXB or ((HEXA) and (HEXB))

42. N-acetylglucosamine-6-sulfatase, lysosomal, EC 3.1.6.14
   H2O + Keratan Sulfate I, Degradation Product 15 ⇌ H+ + Keratan Sulfate I, Degradation Product 16 + Sulfate  (lysosome)
   Genes: GNS

43. Beta-N-acetylhexosaminidase, lysosomal, EC 3.2.1.52
   H2O + Keratan Sulfate I, Degradation Product 16 → N-Acetyl-D-Glucosamine + Keratan Sulfate I, Degradation Product 17  (lysosome)
   Genes: HEXA or HEXB or ((HEXA) and (HEXB))

44. N-acetylglucosamine-6-sulfatase, lysosomal, EC 3.1.6.14
   H2O + Keratan Sulfate I, Degradation Product 18 ⇌ H+ + Keratan Sulfate I, Degradation Product 19 + Sulfate  (lysosome)
   Genes: GNS

45. Beta-N-acetylhexosaminidase, lysosomal, EC 3.2.1.52
   H2O + Keratan Sulfate I, Degradation Product 19 → N-Acetyl-D-Glucosamine + Keratan Sulfate I, Degradation Product 20  (lysosome)
   Genes: ((HEXA) and (HEXB)) or HEXA or HEXB

46. N-acetylglucosamine-6-sulfatase, lysosomal, EC 3.1.6.14
   H2O + Keratan Sulfate I, Degradation Product 21 ⇌ H+ + Keratan Sulfate I, Degradation Product 22 + Sulfate  (lysosome)
   Genes: GNS

47. Beta-N-acetylhexosaminidase, lysosomal, EC 3.2.1.52
   H2O + Keratan Sulfate I, Degradation Product 22 → N-Acetyl-D-Glucosamine + Keratan Sulfate I, Degradation Product 23  (lysosome)
   Genes: ((HEXA) and (HEXB)) or HEXA or HEXB

48. N-acetylglucosamine-6-sulfatase, lysosomal, EC 3.1.6.14
   H2O + Keratan Sulfate I, Degradation Product 24 ⇌ H+ + Keratan Sulfate I, Degradation Product 25 + Sulfate  (lysosome)
   Genes: GNS

49. Beta-N-acetylhexosaminidase, lysosomal, EC 3.2.1.52
   H2O + Keratan Sulfate I, Degradation Product 25 → N-Acetyl-D-Glucosamine + Keratan Sulfate I, Degradation Product 26  (lysosome)
   Genes: ((HEXA) and (HEXB)) or HEXA or HEXB

50. N-acetylglucosamine-6-sulfatase, lysosomal, EC 3.1.6.14
   H2O + Keratan Sulfate I, Degradation Product 27 ⇌ H+ + Keratan Sulfate I, Degradation Product 28 + Sulfate  (lysosome)
   Genes: GNS

51. Beta-N-acetylhexosaminidase, lysosomal, EC 3.2.1.52
   H2O + Keratan Sulfate I, Degradation Product 28 → N-Acetyl-D-Glucosamine + Keratan Sulfate I, Degradation Product 29  (lysosome)
   Genes: HEXA or HEXB or ((HEXA) and (HEXB))

52. N-acetylglucosamine-6-sulfatase, lysosomal, EC 3.1.6.14
   H2O + Keratan Sulfate I, Degradation Product 30 ⇌ H+ + Keratan Sulfate I, Degradation Product 31 + Sulfate  (lysosome)
   Genes: GNS

53. Beta-N-acetylhexosaminidase, lysosomal, EC 3.2.1.52
   H2O + Keratan Sulfate I, Degradation Product 31 → N-Acetyl-D-Glucosamine + Keratan Sulfate I, Degradation Product 32  (lysosome)
   Genes: HEXA or ((HEXA) and (HEXB))

54. N-acetylglucosamine-6-sulfatase, lysosomal, EC 3.1.6.14
   H2O + Keratan Sulfate I, Degradation Product 33 ⇌ H+ + Keratan Sulfate I, Degradation Product 34 + Sulfate  (lysosome)
   Genes: GNS

55. Beta-N-acetylhexosaminidase, lysosomal, EC 3.2.1.52
   H2O + Keratan Sulfate I, Degradation Product 34 → N-Acetyl-D-Glucosamine + Keratan Sulfate I, Degradation Product 35  (lysosome)
   Genes: ((HEXA) and (HEXB)) or HEXA or HEXB

56. N-acetylglucosamine-6-sulfatase, lysosomal, EC 3.1.6.14
   H2O + Keratan Sulfate I, Degradation Product 36 ⇌ H+ + Keratan Sulfate I, Degradation Product 37 + Sulfate  (lysosome)
   Genes: GNS

57. Beta-N-acetylhexosaminidase, lysosomal, EC 3.2.1.52
   H2O + Keratan Sulfate I, Degradation Product 37 → N-Acetyl-D-Glucosamine + Keratan Sulfate I, Degradation Product 38  (lysosome)
   Genes: ((HEXA) and (HEXB)) or HEXA or HEXB

58. N-acetylglucosamine-6-sulfatase, lysosomal, EC 3.1.6.14
   H2O + Keratan Sulfate Ii (Core 2-Linked), Degradation Product 3 ⇌ H+ + Keratan Sulfate Ii (Core 2-Linked), Degradation Product 4 + Sulfate  (lysosome)
   Genes: GNS

59. Beta-N-acetylhexosaminidase, lysosomal, EC 3.2.1.52
   H2O + Keratan Sulfate Ii (Core 2-Linked), Degradation Product 4 → N-Acetyl-D-Glucosamine + Keratan Sulfate Ii (Core 2-Linked), Degradation Product 5  (lysosome)
   Genes: ((HEXA) and (HEXB)) or HEXA or HEXB

60. N-acetylglucosamine-6-sulfatase, lysosomal, EC 3.1.6.14
   H2O + Keratan Sulfate Ii (Core 2-Linked), Degradation Product 6 ⇌ H+ + Keratan Sulfate Ii (Core 2-Linked), Degradation Product 7 + Sulfate  (lysosome)
   Genes: GNS

61. Beta-N-acetylhexosaminidase, lysosomal, EC 3.2.1.52
   H2O + Keratan Sulfate Ii (Core 2-Linked), Degradation Product 7 → N-Acetyl-D-Glucosamine + Keratan Sulfate Ii (Core 2-Linked), Degradation Product 8  (lysosome)
   Genes: HEXA or HEXB or ((HEXA) and (HEXB))

62. N-acetylglucosamine-6-sulfatase, lysosomal, EC 3.1.6.14
   H2O + Keratan Sulfate Ii (Core 4-Linked), Degradation Product 3 ⇌ H+ + Keratan Sulfate Ii (Core 4-Linked), Degradation Product 4 + Sulfate  (lysosome)
   Genes: GNS

63. Beta-N-acetylhexosaminidase, lysosomal, EC 3.2.1.52
   2 H2O + Keratan Sulfate Ii (Core 4-Linked), Degradation Product 4 → 2 N-Acetyl-D-Glucosamine + Keratan Sulfate Ii (Core 2-Linked), Degradation Product 5  (lysosome)
   Genes: ((HEXA) and (HEXB)) or HEXA or HEXB

64. Beta-galactosidase, lysosomal, EC 3.2.1.23
   2 H2O + Keratan Sulfate Ii (Core 4-Linked), Degradation Product 2 → 2 D-Galactose + Keratan Sulfate Ii (Core 4-Linked), Degradation Product 3  (lysosome)
   Genes: ((CTSA) and (GLB1) and (GALNS) and (NEU1)) or ((CTSA) and (GLB1))

65. Beta-N-acetylhexosaminidase A, lysosomal
   3 H2O + Keratan Sulfate Ii (Core 4-Linked), Degradation Product 3 → 2 N-Acetyl-D-Glucosamine + H+ + Keratan Sulfate Ii (Core 2-Linked), Degradation Product 5 + Sulfate  (lysosome)
   Genes: HEXA or ((HEXA) and (HEXB))
   Note: Note that this reaction is specific to beta-N-acetylhexosaminidase A and cannot be catalyzed by beta-N-acetylhexosaminidase B (or presumably beta-N-acetylhexosaminidase S). This is also a lumped reaction, representing the cleavage of GalNAc4S or GalNAc6S and N-acetylgalactosamine 4-sulfatase or 6-sulfatase. NCD

66. Beta-galactosidase, lysosomal, EC 3.2.1.23
   2 H2O + Keratan Sulfate I, Degradation Product 5 → 2 D-Galactose + Keratan Sulfate I, Degradation Product 6  (lysosome)
   Genes: ((CTSA) and (GLB1) and (GALNS) and (NEU1)) or ((CTSA) and (GLB1))

67. Beta-N-acetylhexosaminidase A, lysosomal
   3 H2O + Keratan Sulfate I, Degradation Product 6 → 2 N-Acetyl-D-Glucosamine + H+ + Keratan Sulfate I, Degradation Product 8 + Sulfate  (lysosome)
   Genes: HEXA or ((HEXA) and (HEXB))
   Note: Note that this reaction is specific to beta-N-acetylhexosaminidase A and cannot be catalyzed by beta-N-acetylhexosaminidase B (or presumably beta-N-acetylhexosaminidase S). This is also a lumped reaction, representing the cleavage of GalNAc4S or GalNAc6S and N-acetylgalactosamine 4-sulfatase or 6-sulfatase. NCD